One subsystem of AGORA2 Salmonella enterica subsp enterica serovar Enteritidis str 642044 4 1, a genome-scale metabolic model of Salmonella enterica subsp enterica serovar Enteritidis str 642044 4 1, version 2.01: 419 reactions (part 1 of 2).

1. (S)-propane-1,2-diol diffusion extracellular to periplasm
   (S)-propane-1,2-diol [extracellular space] <=> (S)-propane-1,2-diol [periplasm]

2. S-Propane-1,2-diol facilitated transport, periplasmatic
   (S)-propane-1,2-diol [periplasm] <=> (S)-propane-1,2-diol [cytosol]

3. 1,5-Diaminopentane diffusion extracellular to periplasm
   1,5-Diaminopentane [extracellular space] <=> 1,5-Diaminopentane [periplasm]

4. Lysine/Cadaverine antiporter, periplasmatic
   1,5-Diaminopentane [cytosol] + H+ [periplasm] + L-lysine [periplasm] <=> 1,5-Diaminopentane [periplasm] + H+ [cytosol] + L-lysine [cytosol]

5. L-lysine reversible transport via proton symport, periplasmatic
   H+ [periplasm] + L-lysine [periplasm] <=> H+ [cytosol] + L-lysine [cytosol]

6. L-lysine transport out via proton antiport (cytoplasm to extracellular), periplasmatic
   H+ [periplasm] + L-lysine [cytosol] => H+ [cytosol] + L-lysine [periplasm]

7. L-lysine diffusion extracellular to periplasm
   L-lysine [extracellular space] <=> L-lysine [periplasm]

8. 1,5-Diaminopentane (cadaverine) export, periplasmatic
   1,5-Diaminopentane [cytosol] => 1,5-Diaminopentane [periplasm]

9. 2-Dehydro-3-deoxy-D-gluconate diffusion extracellular to periplasm
   2-Dehydro-3-deoxy-D-gluconate [extracellular space] <=> 2-Dehydro-3-deoxy-D-gluconate [periplasm]

10. 2-dehydro-3-deoxy-D-gluconate transport via proton symport, reversible, periplasmatic
   2-Dehydro-3-deoxy-D-gluconate [periplasm] + H+ [periplasm] <=> 2-Dehydro-3-deoxy-D-gluconate [cytosol] + H+ [cytosol]

11. 2-Demethylmenaquinone 8 diffusion extracellular to periplasm
   2-Demethylmenaquinone 8 [extracellular space] <=> 2-Demethylmenaquinone 8 [periplasm]

12. 2-Demethylmenaquinone 8 uptake via ABC transporter, periplasmatic
   2-Demethylmenaquinone 8 [periplasm] + ATP [cytosol] + H2O [cytosol] => 2-Demethylmenaquinone 8 [cytosol] + ADP [cytosol] + H+ [cytosol] + phosphate [cytosol]

13. (3,4-dihydroxyphenyl)acetate diffusion extracellular to periplasm
   (3,4-dihydroxyphenyl)acetate [extracellular space] <=> (3,4-dihydroxyphenyl)acetate [periplasm]

14. (3,4-dihydroxyphenyl)acetate transport in via proton symport reversible, periplasmatic
   (3,4-dihydroxyphenyl)acetate [periplasm] + H+ [periplasm] <=> (3,4-dihydroxyphenyl)acetate [cytosol] + H+ [cytosol]

15. L-dopa diffusion extracellular to periplasm
   L-dopa [extracellular space] <=> L-dopa [periplasm]

16. L-Dopa/Dopamine antiport, periplasmatic
   L-dopa [periplasm] + Dopamine [cytosol] <=> L-dopa [cytosol] + Dopamine [periplasm]

17. Dopamine diffusion extracellular to periplasm
   Dopamine [extracellular space] <=> Dopamine [periplasm]

18. 3-Hydroxyphenylacetate diffusion extracellular to periplasm
   3-Hydroxyphenylacetate [extracellular space] <=> 3-Hydroxyphenylacetate [periplasm]

19. 3-Hydroxyphenylacetate transport in via proton symport reversible, periplasmatic
   3-Hydroxyphenylacetate [periplasm] + H+ [periplasm] <=> 3-Hydroxyphenylacetate [cytosol] + H+ [cytosol]

20. 4-Aminobutanoate diffusion extracellular to periplasm
   4-Aminobutanoate [extracellular space] <=> 4-Aminobutanoate [periplasm]

21. Transport of 4-Aminobutyrate  via Proton Symport, Reversible, periplasmatic
   4-Aminobutanoate [periplasm] + H+ [periplasm] <=> 4-Aminobutanoate [cytosol] + H+ [cytosol]

22. (4-hydroxyphenyl)acetaldehyde diffusion extracellular to periplasm
   (4-hydroxyphenyl)acetaldehyde [extracellular space] <=> (4-hydroxyphenyl)acetaldehyde [periplasm]

23. (4-hydroxyphenyl)acetaldehyde transport in via proton symport reversible, periplasmatic
   (4-hydroxyphenyl)acetaldehyde [periplasm] + H+ [periplasm] <=> (4-hydroxyphenyl)acetaldehyde [cytosol] + H+ [cytosol]

24. 5-aminosalicylic acid (Mesalamine) diffusion extracellular to periplasm
   5-Aminosalicylic Acid (Mesalamine) [extracellular space] <=> 5-Aminosalicylic Acid (Mesalamine) [periplasm]

25. 5-aminosalicylic acid permease, periplasmatic
   5-Aminosalicylic Acid (Mesalamine) [periplasm] <=> 5-Aminosalicylic Acid (Mesalamine) [cytosol]

26. 5-Fluorouracil diffusion extracellular to periplasm
   5-Fluorouracil [extracellular space] <=> 5-Fluorouracil [periplasm]

27. 5-Fluorouracil transport via Faciliated Diffusion, periplasmatic
   5-Fluorouracil [periplasm] <=> 5-Fluorouracil [cytosol]

28. 7-Aminoclonazepam diffusion extracellular to periplasm
   7-Aminoclonazepam [extracellular space] <=> 7-Aminoclonazepam [periplasm]

29. N-Acetyl-5-Aminosalicylic Acid permease, periplasmatic
   N-Acetyl-5-Aminosalicylic Acid [cytosol] <=> N-Acetyl-5-Aminosalicylic Acid [periplasm]

30. N-Acetyl-5-Aminosalicylic Acid diffusion extracellular to periplasm
   N-Acetyl-5-Aminosalicylic Acid [extracellular space] <=> N-Acetyl-5-Aminosalicylic Acid [periplasm]

31. acetaldehyde diffusion extracellular to periplasm
   Acetaldehyde [extracellular space] <=> Acetaldehyde [periplasm]

32. Acetaldehyde Reversible Transport, periplasmatic
   Acetaldehyde [periplasm] <=> Acetaldehyde [cytosol]

33. N-acetyl-D-glucosamine diffusion extracellular to periplasm
   N-acetyl-D-glucosamine [extracellular space] <=> N-acetyl-D-glucosamine [periplasm]

34. N-acetylglucosamine transport via proton symport irreversible, periplasmatic
   N-acetyl-D-glucosamine [periplasm] + H+ [periplasm] => N-acetyl-D-glucosamine [cytosol] + H+ [cytosol]

35. N-Acetyl-D-glucosamine transport via PEP:Pyr PTS, periplasmatic
   N-acetyl-D-glucosamine [periplasm] + Phosphoenolpyruvate [cytosol] => N-acetyl-D-glucosamine 6-phosphate(2-) [cytosol] + Pyruvate [cytosol]

36. Transport of Pyruvate Reversible via Proton Symport, periplasmatic
   H+ [periplasm] + Pyruvate [periplasm] <=> H+ [cytosol] + Pyruvate [cytosol]

37. N-Acetylisoniazid permease, periplasmatic
   N-Acetylisoniazid [cytosol] <=> N-Acetylisoniazid [periplasm]

38. N-Acetylisoniazid diffusion extracellular to periplasm
   N-Acetylisoniazid [extracellular space] <=> N-Acetylisoniazid [periplasm]

39. N-acetylneuraminate diffusion extracellular to periplasm
   N-acetylneuraminate [extracellular space] <=> N-acetylneuraminate [periplasm]

40. N-acetylneuraminic acid uptake via ABC transporter, periplasmatic
   N-acetylneuraminate [periplasm] + ATP [cytosol] + H2O [cytosol] => N-acetylneuraminate [cytosol] + ADP [cytosol] + H+ [cytosol] + phosphate [cytosol]

41. acetate diffusion extracellular to periplasm
   Acetate [extracellular space] <=> Acetate [periplasm]

42. acetate transporter, periplasmatic
   Acetate [periplasm] <=> Acetate [cytosol]

43. Adenine diffusion extracellular to periplasm
   Adenine [extracellular space] <=> Adenine [periplasm]

44. Adenosylcobalamin diffusion extracellular to periplasm
   Adenosylcobalamin [extracellular space] <=> Adenosylcobalamin [periplasm]

45. Adenosylcobalamin transport via ABC system, periplasmatic
   Adenosylcobalamin [periplasm] + ATP [cytosol] + H2O [cytosol] => Adenosylcobalamin [cytosol] + ADP [cytosol] + H+ [cytosol] + phosphate [cytosol]

46. Release of B12 by SIMPle Diffusion, periplasmatic
   Adenosylcobalamin [cytosol] => Adenosylcobalamin [periplasm]

47. 2-Oxoglutarate diffusion extracellular to periplasm
   2-Oxoglutarate [extracellular space] <=> 2-Oxoglutarate [periplasm]

48. 2-oxoglutarate reversible transport via symport, periplasmatic
   2-Oxoglutarate [periplasm] + H+ [periplasm] <=> 2-Oxoglutarate [cytosol] + H+ [cytosol]

49. L-alanyl-L-aspartate diffusion extracellular to periplasm
   L-alanyl-L-aspartate [extracellular space] <=> L-alanyl-L-aspartate [periplasm]

50. L-alanyl-L-aspartate transport via ABC system, periplasmatic
   L-alanyl-L-aspartate [periplasm] + ATP [cytosol] + H2O [cytosol] => ADP [cytosol] + L-alanyl-L-aspartate [cytosol] + H+ [cytosol] + phosphate [cytosol]

51. L-alanyl-L-glutamine diffusion extracellular to periplasm
   L-alanyl-L-glutamine [extracellular space] <=> L-alanyl-L-glutamine [periplasm]

52. L-alanyl-L-glutamine transport via ABC system, periplasmatic
   L-alanyl-L-glutamine [periplasm] + ATP [cytosol] + H2O [cytosol] => ADP [cytosol] + L-alanyl-L-glutamine [cytosol] + H+ [cytosol] + phosphate [cytosol]

53. L-alanyl-L-glutamate diffusion extracellular to periplasm
   L-alanyl-L-glutamate [extracellular space] <=> L-alanyl-L-glutamate [periplasm]

54. L-alanyl-L-glutamate transport via ABC system, periplasmatic
   L-alanyl-L-glutamate [periplasm] + ATP [cytosol] + H2O [cytosol] => ADP [cytosol] + L-alanyl-L-glutamate [cytosol] + H+ [cytosol] + phosphate [cytosol]

55. L-alanylglycine diffusion extracellular to periplasm
   L-alanylglycine [extracellular space] <=> L-alanylglycine [periplasm]

56. L-alanylglycine transport via ABC system, periplasmatic
   L-alanylglycine [periplasm] + ATP [cytosol] + H2O [cytosol] => ADP [cytosol] + L-alanylglycine [cytosol] + H+ [cytosol] + phosphate [cytosol]

57. L-alanyl-L-histidine diffusion extracellular to periplasm
   L-alanyl-L-histidine [extracellular space] <=> L-alanyl-L-histidine [periplasm]

58. L-alanyl-L-histidine transport via ABC system, periplasmatic
   L-alanyl-L-histidine [periplasm] + ATP [cytosol] + H2O [cytosol] => ADP [cytosol] + L-alanyl-L-histidine [cytosol] + H+ [cytosol] + phosphate [cytosol]

59. L-alanyl-L-leucine diffusion extracellular to periplasm
   L-alanyl-L-leucine [extracellular space] <=> L-alanyl-L-leucine [periplasm]

60. L-alanyl-L-leucine transport via ABC system, periplasmatic
   L-alanyl-L-leucine [periplasm] + ATP [cytosol] + H2O [cytosol] => ADP [cytosol] + L-alanyl-L-leucine [cytosol] + H+ [cytosol] + phosphate [cytosol]

61. L-alanyl-L-threonine diffusion extracellular to periplasm
   L-alanyl-L-threonine [extracellular space] <=> L-alanyl-L-threonine [periplasm]

62. L-alanyl-L-threonine transport via ABC system, periplasmatic
   L-alanyl-L-threonine [periplasm] + ATP [cytosol] + H2O [cytosol] => ADP [cytosol] + L-alanyl-L-threonine [cytosol] + H+ [cytosol] + phosphate [cytosol]

63. D-alanine diffusion extracellular to periplasm
   D-alanine [extracellular space] <=> D-alanine [periplasm]

64. D-Alanine Transport via Proton Symport, periplasmatic
   D-alanine [periplasm] + H+ [periplasm] <=> D-alanine [cytosol] + H+ [cytosol]

65. L-alanine diffusion extracellular to periplasm
   L-alanine [extracellular space] <=> L-alanine [periplasm]

66. Transport of Alanine via Pat4, periplasmatic
   L-alanine [periplasm] <=> L-alanine [cytosol]

67. L-alanine transport in via proton symport, periplasmatic
   L-alanine [periplasm] + H+ [periplasm] => L-alanine [cytosol] + H+ [cytosol]

68. Allantoin diffusion extracellular to periplasm
   Allantoin [extracellular space] <=> Allantoin [periplasm]

69. Allatoin transport in via proton symport, periplasmatic
   Allantoin [periplasm] + H+ [periplasm] <=> Allantoin [cytosol] + H+ [cytosol]

70. 7-Amino Nitrozepam diffusion extracellular to periplasm
   7-Amino Nitrozepam [extracellular space] <=> 7-Amino Nitrozepam [periplasm]

71. Arabinotriose diffusion extracellular to periplasm
   Arabinotriose [extracellular space] <=> Arabinotriose [periplasm]

72. L-arabinose diffusion extracellular to periplasm
   L-arabinose [extracellular space] <=> L-arabinose [periplasm]

73. L-arabinose transport via ABC system, periplasmatic, EC 3.6.3.17
   L-arabinose [periplasm] + ATP [cytosol] + H2O [cytosol] => ADP [cytosol] + L-arabinose [cytosol] + H+ [cytosol] + phosphate [cytosol]

74. Arbutin diffusion extracellular to periplasm
   Arbutin [extracellular space] <=> Arbutin [periplasm]

75. arbutin transport via PEP:Pyr PTS, periplasmatic
   Arbutin [periplasm] + Phosphoenolpyruvate [cytosol] => Arbutin 6-phosphate [cytosol] + Pyruvate [cytosol]

76. L-arginine diffusion extracellular to periplasm
   L-arginine [extracellular space] <=> L-arginine [periplasm]

77. Y+Lat2 Utilized Transport, periplasmatic
   L-arginine [periplasm] + Ornithine [cytosol] <=> L-arginine [cytosol] + Ornithine [periplasm]

78. ornithine transport via ABC system, periplasmatic, EC 3.6.3.21
   ATP [cytosol] + H2O [cytosol] + Ornithine [periplasm] => ADP [cytosol] + H+ [cytosol] + Ornithine [cytosol] + phosphate [cytosol]

79. orntithine reversible transport in via proton symport, periplasmatic
   H+ [periplasm] + Ornithine [periplasm] <=> H+ [cytosol] + Ornithine [cytosol]

80. putrescine/ornithine antiporter, periplasmatic
   Ornithine [cytosol] + Putrescine [periplasm] <=> Ornithine [periplasm] + Putrescine [cytosol]

81. Ornithine diffusion extracellular to periplasm
   Ornithine [extracellular space] <=> Ornithine [periplasm]

82. L-aspartate diffusion extracellular to periplasm
   L-aspartate [extracellular space] <=> L-aspartate [periplasm]

83. L-aspartate transport via ABC system, periplasmatic, EC 3.6.3.21
   L-aspartate [periplasm] + ATP [cytosol] + H2O [cytosol] => ADP [cytosol] + L-aspartate [cytosol] + H+ [cytosol] + phosphate [cytosol]

84. Aspartate transport via proton symport (2 H) irreversible, periplasmatic
   L-aspartate [periplasm] + 2 H+ [periplasm] => L-aspartate [cytosol] + 2 H+ [cytosol]

85. L-asparate transport via proton symport (3 H), periplasmatic
   L-aspartate [periplasm] + 3 H+ [periplasm] => L-aspartate [cytosol] + 3 H+ [cytosol]

86. (R)-3-hydroxybutyrate diffusion extracellular to periplasm
   (R)-3-hydroxybutyrate [extracellular space] <=> (R)-3-hydroxybutyrate [periplasm]

87. Transport of (R)-3-hydroxybutanoate [extraorganism-cytosol](passive), periplasmatic
   (R)-3-hydroxybutyrate [periplasm] <=> (R)-3-hydroxybutyrate [cytosol]

88. Benzamide transport via proton symport, periplasm
   Benzamide [periplasm] + H+ [periplasm] <=> Benzamide [cytosol] + H+ [cytosol]

89. beta-glucuronidase reaction product export Benzoate, periplasmatic
   benzoate [cytosol] => benzoate [periplasm]

90. benzoate diffusion extracellular to periplasm
   benzoate [extracellular space] <=> benzoate [periplasm]

91. chenodeoxycholate diffusion extracellular to periplasm
   chenodeoxycholate [extracellular space] <=> chenodeoxycholate [periplasm]

92. calcium(2+) diffusion extracellular to periplasm, EC 3.6.3.8
   calcium(2+) [extracellular space] <=> calcium(2+) [periplasm]

93. Calcium transport via proton antiport, irreversible, periplasmatic
   calcium(2+) [periplasm] + H+ [cytosol] => calcium(2+) [cytosol] + H+ [periplasm]

94. Cob(I)alamin diffusion extracellular to periplasm
   Cob(I)alamin [extracellular space] <=> Cob(I)alamin [periplasm]

95. Cob(1)alamin transport via ABC system, periplasmatic, EC 3.6.3.33
   ATP [cytosol] + Cob(I)alamin [periplasm] + H2O [cytosol] => ADP [cytosol] + Cob(I)alamin [cytosol] + H+ [cytosol] + phosphate [cytosol]

96. Cobalamin secretion, periplasmatic
   Cob(I)alamin [cytosol] => Cob(I)alamin [periplasm]

97. Cob(II)alamin diffusion extracellular to periplasm
   Cob(II)alamin [extracellular space] <=> Cob(II)alamin [periplasm]

98. Cob(II)alamin transport via ABC system, periplasmatic
   ATP [cytosol] + Cob(II)alamin [periplasm] + H2O [cytosol] => ADP [cytosol] + Cob(II)alamin [cytosol] + H+ [cytosol] + phosphate [cytosol]

99. cadmium transport out via ABC system, periplasmatic
   ATP [cytosol] + Cadmium [cytosol] + H2O [cytosol] => ADP [cytosol] + Cadmium [periplasm] + H+ [cytosol] + phosphate [cytosol]

100. Cadmium diffusion extracellular to periplasm
   Cadmium [extracellular space] <=> Cadmium [periplasm]

101. L-cysteinylglycine diffusion extracellular to periplasm
   L-cysteinylglycine [extracellular space] <=> L-cysteinylglycine [periplasm]

102. L-cysteinylglycine transport via ABC system, periplasmatic
   ATP [cytosol] + L-cysteinylglycine [periplasm] + H2O [cytosol] => ADP [cytosol] + L-cysteinylglycine [cytosol] + H+ [cytosol] + phosphate [cytosol]

103. Chloramphenicol diffusion extracellular to periplasm
   Chloramphenicol [extracellular space] <=> Chloramphenicol [periplasm]

104. Cholate diffusion extracellular to periplasm
   Cholate [extracellular space] <=> Cholate [periplasm]

105. Citrate diffusion extracellular to periplasm
   Citrate [extracellular space] <=> Citrate [periplasm]

106. citrate transport in via proton symport, periplasmatic
   Citrate [periplasm] + H+ [periplasm] => Citrate [cytosol] + H+ [cytosol]

107. Citrate transport via succinate antiport, periplasmatic
   Citrate [periplasm] + Succinate [cytosol] <=> Citrate [cytosol] + Succinate [periplasm]

108. succinate transport via proton symport (2 H), periplasmatic
   2 H+ [periplasm] + Succinate [periplasm] => 2 H+ [cytosol] + Succinate [cytosol]

109. Succinate transport via diffusion, periplasmatic
   Succinate [cytosol] <=> Succinate [periplasm]

110. Succintate transport via proton symport (3 H), periplasmatic
   3 H+ [periplasm] + Succinate [periplasm] => 3 H+ [cytosol] + Succinate [cytosol]

111. Succinate diffusion extracellular to periplasm
   Succinate [extracellular space] <=> Succinate [periplasm]

112. Chloride diffusion extracellular to periplasm
   Chloride [extracellular space] <=> Chloride [periplasm]

113. Major Facilitator(MFS) TCDB:2.A.1.14.6, periplasmatic
   Chloride [periplasm] <=> Chloride [cytosol]

114. carbon dioxide diffusion extracellular to periplasm
   CO2 [extracellular space] <=> CO2 [periplasm]

115. CO2 Transporter via Diffusion, periplasmatic
   CO2 [periplasm] <=> CO2 [cytosol]

116. Co2+ diffusion extracellular to periplasm
   Co2+ [extracellular space] <=> Co2+ [periplasm]

117. cobalt transport in/out via permease (no H+), periplasmatic
   Co2+ [cytosol] <=> Co2+ [periplasm]

118. L-Carnitine diffusion extracellular to periplasm
   L-Carnitine [extracellular space] <=> L-Carnitine [periplasm]

119. Carnitine/butyrobetaine antiporter, periplasmatic
   L-Carnitine [periplasm] + gamma-butyrobetaine [cytosol] <=> L-Carnitine [cytosol] + gamma-butyrobetaine [periplasm]

120. gamma-butyrobetaine diffusion extracellular to periplasm
   gamma-butyrobetaine [extracellular space] <=> gamma-butyrobetaine [periplasm]

121. cytosine diffusion extracellular to periplasm
   cytosine [extracellular space] <=> cytosine [periplasm]

122. cytosine transport in via proton symport, periplasmatic
   cytosine [periplasm] + H+ [periplasm] => cytosine [cytosol] + H+ [cytosol]

123. crotonobetaine diffusion extracellular to periplasm
   crotonobetaine [extracellular space] <=> crotonobetaine [periplasm]

124. Crotonobetaine transport, periplasmatic
   crotonobetaine [cytosol] => crotonobetaine [periplasm]

125. Cu2+ diffusion extracellular to periplasm
   Cu2+ [extracellular space] <=> Cu2+ [periplasm]

126. Copper transport via ABC system, periplasmatic
   ATP [cytosol] + Cu2+ [periplasm] + H2O [cytosol] => ADP [cytosol] + Cu2+ [cytosol] + H+ [cytosol] + phosphate [cytosol]

127. Copper export via ATPase, periplasmatic
   ATP [cytosol] + Cu2+ [cytosol] + H2O [cytosol] => ADP [cytosol] + Cu2+ [periplasm] + H+ [cytosol] + phosphate [cytosol]

128. L-cysteine diffusion extracellular to periplasm
   L-cysteine [extracellular space] <=> L-cysteine [periplasm]

129. L-cysteine reversible transport via proton symport, periplasmatic
   L-cysteine [periplasm] + H+ [periplasm] <=> L-cysteine [cytosol] + H+ [cytosol]

130. Clonazepam diffusion extracellular to periplasm
   Clonazepam [extracellular space] <=> Clonazepam [periplasm]

131. deoxycholic acid diffusion extracellular to periplasm
   deoxycholic acid [extracellular space] <=> deoxycholic acid [periplasm]

132. Gemcitabine diffusion extracellular to periplasm
   Gemcitabine [extracellular space] <=> Gemcitabine [periplasm]

133. Cytidine Deaminase (Gemcitabine), periplasmatic
   Gemcitabine + H2O + H+ => 2,2-Difluorodeoxyuridine + Ammonium  (periplasm)

134. 2,2-Difluorodeoxyuridine diffusion extracellular to periplasm
   2,2-Difluorodeoxyuridine [extracellular space] <=> 2,2-Difluorodeoxyuridine [periplasm]

135. glycochenodeoxycholate diffusion extracellular to periplasm
   glycochenodeoxycholate [extracellular space] <=> glycochenodeoxycholate [periplasm]

136. 5,6-Dihydro-5-fluorouracil diffusion extracellular to periplasm
   5,6-Dihydro-5-fluorouracil [extracellular space] <=> 5,6-Dihydro-5-fluorouracil [periplasm]

137. 5,6-Dihydro 5-Fluoro Uracil Transport via Faciliated Diffusion, periplasmatic
   5,6-Dihydro-5-fluorouracil [periplasm] <=> 5,6-Dihydro-5-fluorouracil [cytosol]

138. Dimethyl sulfoxide diffusion extracellular to periplasm
   Dimethyl sulfoxide [extracellular space] <=> Dimethyl sulfoxide [periplasm]

139. Dimethyl sulfide diffusion extracellular to periplasm
   Dimethyl sulfide [extracellular space] <=> Dimethyl sulfide [periplasm]

140. 2-deoxy-D-ribose diffusion extracellular to periplasm
   2-deoxy-D-ribose [extracellular space] <=> 2-deoxy-D-ribose [periplasm]

141. Deoxyribose transport via ABC system, periplasmatic
   ATP [cytosol] + 2-deoxy-D-ribose [periplasm] + H2O [cytosol] => ADP [cytosol] + 2-deoxy-D-ribose [cytosol] + H+ [cytosol] + phosphate [cytosol]

142. etha[c] diffusion extracellular to periplasm
   Ethanolamine [extracellular space] <=> Ethanolamine [periplasm]

143. Ethanolamine transport in via proton symport, periplasmatic
   Ethanolamine [periplasm] + H+ [periplasm] => Ethanolamine [cytosol] + H+ [cytosol]

144. ethanol diffusion extracellular to periplasm
   Ethanol [extracellular space] <=> Ethanol [periplasm]

145. ethanol reversible transport via proton symport, periplasmatic
   Ethanol [periplasm] + H+ [periplasm] <=> Ethanol [cytosol] + H+ [cytosol]

146. 5-Fluorocytosine diffusion extracellular to periplasm
   5-Fluorocytosine [extracellular space] <=> 5-Fluorocytosine [periplasm]

147. 5-fluorocytosine transport via Faciliated Diffusion, periplasmatic
   5-Fluorocytosine [periplasm] <=> 5-Fluorocytosine [cytosol]

148. Fe2+ diffusion extracellular to periplasm
   Fe2+ [extracellular space] <=> Fe2+ [periplasm]

149. iron (II) transport via ABC system, periplasmatic
   ATP [cytosol] + Fe2+ [periplasm] + H2O [cytosol] => ADP [cytosol] + Fe2+ [cytosol] + H+ [cytosol] + phosphate [cytosol]

150. Fe3+ diffusion extracellular to periplasm
   Fe3+ [extracellular space] <=> Fe3+ [periplasm]

151. iron (III) transport via ABC system, periplasmatic, EC 3.6.3.30
   ATP [cytosol] + Fe3+ [periplasm] + H2O [cytosol] => ADP [cytosol] + Fe3+ [cytosol] + H+ [cytosol] + phosphate [cytosol]

152. Ferrichrome diffusion extracellular to periplasm
   Ferrichrome [extracellular space] <=> Ferrichrome [periplasm]

153. Ferrichrome transport via ABC module, periplasmatic, EC 3.6.3.34
   ATP [cytosol] + Ferrichrome [periplasm] + H2O [cytosol] => ADP [cytosol] + Ferrichrome [cytosol] + H+ [cytosol] + phosphate [cytosol]

154. Formate diffusion extracellular to periplasm
   Formate [extracellular space] <=> Formate [periplasm]

155. formate transport in via proton symport, periplasmatic
   Formate [periplasm] + H+ [periplasm] <=> Formate [cytosol] + H+ [cytosol]

156. D-Fructose diffusion extracellular to periplasm
   D-Fructose [extracellular space] <=> D-Fructose [periplasm]

157. D-fructose transport via PEP:Pyr PTS, periplasmatic
   D-Fructose [periplasm] + Phosphoenolpyruvate [cytosol] => D-Fructose 1-phosphate [cytosol] + Pyruvate [cytosol]

158. L-Fucose 1-phosphate diffusion extracellular to periplasm
   L-Fucose 1-phosphate [extracellular space] <=> L-Fucose 1-phosphate [periplasm]

159. Fucose 1-phosphate transport via phosphate antiport, periplasmatic
   L-Fucose 1-phosphate [periplasm] + 2 phosphate [cytosol] <=> L-Fucose 1-phosphate [cytosol] + 2 phosphate [periplasm]

160. L-fucose diffusion extracellular to periplasm
   L-fucose [extracellular space] <=> L-fucose [periplasm]

161. L-fucose transport via proton symport (2 per proton), periplasmatic
   2 L-fucose [periplasm] + H+ [periplasm] <=> 2 L-fucose [cytosol] + H+ [cytosol]

162. Fumarate diffusion extracellular to periplasm
   Fumarate [extracellular space] <=> Fumarate [periplasm]

163. Fumarate transport via proton symport (2 H), periplasmatic
   Fumarate [periplasm] + 2 H+ [periplasm] => Fumarate [cytosol] + 2 H+ [cytosol]

164. fumarate reversible transport via symport, periplasmatic
   Fumarate [periplasm] + H+ [periplasm] <=> Fumarate [cytosol] + H+ [cytosol]

165. D-Glucose 6-phosphate diffusion extracellular to periplasm
   D-Glucose 6-phosphate [extracellular space] <=> D-Glucose 6-phosphate [periplasm]

166. Glucose-6-phosphate transport via phosphate antiport, periplasmatic
   D-Glucose 6-phosphate [periplasm] + 2 phosphate [cytosol] => D-Glucose 6-phosphate [cytosol] + 2 phosphate [periplasm]

167. D-Galactonate diffusion extracellular to periplasm
   D-Galactonate [extracellular space] <=> D-Galactonate [periplasm]

168. D-galactonate transport via proton symport, reversible, periplasmatic
   D-Galactonate [periplasm] + H+ [periplasm] <=> D-Galactonate [cytosol] + H+ [cytosol]

169. D-Galactarate diffusion extracellular to periplasm
   D-Galactarate [extracellular space] <=> D-Galactarate [periplasm]

170. galactarate transport in via proton symport, periplasmatic
   D-Galactarate [periplasm] + H+ [periplasm] <=> D-Galactarate [cytosol] + H+ [cytosol]

171. galactitol diffusion extracellular to periplasm
   galactitol [extracellular space] <=> galactitol [periplasm]

172. Galactitol transport via PEP:Pyr PTS, periplasmatic
   galactitol [periplasm] + Phosphoenolpyruvate [cytosol] => Galactitol 1-phosphate [cytosol] + Pyruvate [cytosol]

173. galacturonate transport in via proton symport, periplasmatic
   D-Galacturonate [cytosol] + H+ [cytosol] <=> D-Galacturonate [periplasm] + H+ [periplasm]

174. D-Galacturonate diffusion extracellular to periplasm
   D-Galacturonate [extracellular space] <=> D-Galacturonate [periplasm]

175. D-Galactose diffusion extracellular to periplasm
   D-Galactose [extracellular space] <=> D-Galactose [periplasm]

176. D-galactose transport via ABC system, periplasmatic, EC 3.6.3.17
   ATP [cytosol] + D-Galactose [periplasm] + H2O [cytosol] => ADP [cytosol] + D-Galactose [cytosol] + H+ [cytosol] + phosphate [cytosol]

177. D-Galactose Transport via Proton Symport, periplasmatic
   D-Galactose [periplasm] + 2 H+ [periplasm] <=> D-Galactose [cytosol] + 2 H+ [cytosol]

178. D-Glucosamine diffusion extracellular to periplasm
   D-Glucosamine [extracellular space] <=> D-Glucosamine [periplasm]

179. D-glucosamine transport via PEP:Pyr PTS, periplasmatic
   D-Glucosamine [periplasm] + Phosphoenolpyruvate [cytosol] => D-Glucosamine 6-phosphate [cytosol] + Pyruvate [cytosol]

180. glucosamine transport (proton symport), periplasmatic
   D-Glucosamine [periplasm] + H+ [periplasm] <=> D-Glucosamine [cytosol] + H+ [cytosol]

181. gamma-butyrobetaine transport, periplasmatic
   gamma-butyrobetaine [cytosol] => gamma-butyrobetaine [periplasm]

182. glycolaldehyde diffusion extracellular to periplasm
   glycolaldehyde [extracellular space] <=> glycolaldehyde [periplasm]

183. Glycoaldehydye reversible transport, periplasmatic
   glycolaldehyde [periplasm] <=> glycolaldehyde [cytosol]

184. Glycocholate diffusion extracellular to periplasm
   glycocholate [extracellular space] <=> glycocholate [periplasm]

185. D-gluconate diffusion extracellular to periplasm
   D-gluconate [extracellular space] <=> D-gluconate [periplasm]

186. D-gluconate transport via proton symport, reversible, periplasmatic
   D-gluconate [periplasm] + H+ [periplasm] <=> D-gluconate [cytosol] + H+ [cytosol]

187. D-glucarate(2-) diffusion extracellular to periplasm
   D-glucarate(2-) [extracellular space] <=> D-glucarate(2-) [periplasm]

188. glucarate transport in via proton symport, periplasmatic
   D-glucarate(2-) [periplasm] + H+ [periplasm] <=> D-glucarate(2-) [cytosol] + H+ [cytosol]

189. D-glucuronate diffusion extracellular to periplasm
   D-glucuronate [extracellular space] <=> D-glucuronate [periplasm]

190. glucuronate transport in via proton symport, periplasmatic
   D-glucuronate [periplasm] + H+ [periplasm] <=> D-glucuronate [cytosol] + H+ [cytosol]

191. D-glucose diffusion extracellular to periplasm
   D-glucose [extracellular space] <=> D-glucose [periplasm]

192. D-glucose transport via ABC system, periplasmatic, EC 3.6.3.17
   ATP [cytosol] + D-glucose [periplasm] + H2O [cytosol] => ADP [cytosol] + D-glucose [cytosol] + H+ [cytosol] + phosphate [cytosol]

193. D-glucose transport via PEP:Pyr PTS, periplasmatic
   D-glucose [periplasm] + Phosphoenolpyruvate [cytosol] => D-Glucose 6-phosphate [cytosol] + Pyruvate [cytosol]

194. D-glucose transport in via proton symport, periplasmatic
   D-glucose [periplasm] + H+ [periplasm] => D-glucose [cytosol] + H+ [cytosol]

195. L-glutamine diffusion extracellular to periplasm
   L-glutamine [extracellular space] <=> L-glutamine [periplasm]

196. L-glutamine transport via ABC system, periplasmatic, EC 3.6.3.21
   ATP [cytosol] + L-glutamine [periplasm] + H2O [cytosol] => ADP [cytosol] + L-glutamine [cytosol] + H+ [cytosol] + phosphate [cytosol]

197. L-glutamate diffusion extracellular to periplasm
   L-glutamate [extracellular space] <=> L-glutamate [periplasm]

198. L-glutamate transport via ABC system, periplasmatic, EC 3.6.3.21
   ATP [cytosol] + L-glutamate [periplasm] + H2O [cytosol] => ADP [cytosol] + L-glutamate [cytosol] + H+ [cytosol] + phosphate [cytosol]

199. L-glutamate transport via proton symport, reversible, periplasmatic
   L-glutamate [periplasm] + H+ [periplasm] <=> L-glutamate [cytosol] + H+ [cytosol]

200. Major Facilitator (Mfs) Tcdb:2.A.18.6.3, periplasmatic
   L-glutamate [periplasm] + Sodium [periplasm] => L-glutamate [cytosol] + Sodium [cytosol]

201. Glycyl-L-asparagine diffusion extracellular to periplasm
   Glycyl-L-asparagine [extracellular space] <=> Glycyl-L-asparagine [periplasm]

202. Glycyl-L-asparagine transport via ABC system, periplasmatic
   ATP [cytosol] + Glycyl-L-asparagine [periplasm] + H2O [cytosol] => ADP [cytosol] + Glycyl-L-asparagine [cytosol] + H+ [cytosol] + phosphate [cytosol]

203. Glycyl-L-aspartate diffusion extracellular to periplasm
   Glycyl-L-aspartate [extracellular space] <=> Glycyl-L-aspartate [periplasm]

204. Glycyl-L-aspartate transport via ABC system, periplasmatic
   ATP [cytosol] + Glycyl-L-aspartate [periplasm] + H2O [cytosol] => ADP [cytosol] + Glycyl-L-aspartate [cytosol] + H+ [cytosol] + phosphate [cytosol]

205. glycine betaine diffusion extracellular to periplasm
   glycine betaine [extracellular space] <=> glycine betaine [periplasm]

206. Glycine betaine transport via ABC system, periplasmatic
   ATP [cytosol] + glycine betaine [periplasm] + H2O [cytosol] => ADP [cytosol] + glycine betaine [cytosol] + H+ [cytosol] + phosphate [cytosol]

Subsystem: Transport, periplasmatic